Chloroalkane and chloroalkene degradation in Mycobacterium tuberculosis (strain CCDC5079)
Subsystem of Path2Models BMID000000142638, a genome-scale metabolic model of Mycobacterium tuberculosis (strain CCDC5079). It holds 5 reactions and 6 genes.
The model assigns no subsystems; reactions are grouped by the KEGG pathway of their KEGG reaction, so a group may be only a fragment of its pathway. Arrows are two-way because the pipeline did not curate directions.

reaction | equation | compartment | EC | gene rule | PMID
MNXR16045_i: trans-1,3-Dichloropropene chlorohydrolase | H2O + (E)-1,3-dichloropropene ⇌ H(+) + Cl(-) + 3-chloroprop-2-en-1-ol | intracellular | 3.8.1.5 | CCDC5079_1690 or CCDC5079_2123 or CCDC5079_2378 | -
MNXR15972_i: trans-3-Chloro-2-propene-1-ol:NAD+ oxidoreductase | H(+) + NADH(2-) + trans-3-Chloroallyl aldehyde ⇌ 3-chloroprop-2-en-1-ol + NAD(+) | intracellular | 1.1.1.1 | CCDC5079_0704 or CCDC5079_1719 or CCDC5079_2842 | -
MNXR15973_i: cis-3-chloro-2-propene-1-ol:NAD+ oxidoreductase | H(+) + NADH(2-) + cis-3-Chloroallyl aldehyde ⇌ cis-3-chloroprop-2-en-1-ol + NAD(+) | intracellular | 1.1.1.1 | CCDC5079_0704 or CCDC5079_1719 or CCDC5079_2842 | -
MNXR16046_i: cis-1,3-Dichloropropene chlorohydrolase | H2O + (Z)-1,3-dichloropropene ⇌ H(+) + Cl(-) + cis-3-chloroprop-2-en-1-ol | intracellular | 3.8.1.5 | CCDC5079_1690 or CCDC5079_2123 or CCDC5079_2378 | -
MNXR9958_i: 1,2-Dichloroethane halidohydrolase | H2O + 1,2-dichloroethane ⇌ H(+) + 2-chloroethanol + Cl(-) | intracellular | 3.8.1.5 | CCDC5079_1690 or CCDC5079_2123 or CCDC5079_2378 | -